Model Exported from COBRA Toolbox (emilpaulitz/PCM): Water-water cycle (part 35 of 36)
Organism: an organism or community that the file does not name
859 reactions and 61 genes.

810. photosystem II (PSII_h_EXP_783), EC 1.10.3.9
   2 H2O, water [chloroplast] + 4 H+, proton [chloroplast] + 4 Photon [chloroplast] + 2 Plastoquinone-9 [chloroplast] + 0.00585607 prot_G00178 [chloroplast] + 0.00847227 prot_G00239 [chloroplast] + 0.0043989 prot_G00309 [chloroplast] + 0.00851752 prot_G00338 [chloroplast] + 0.00354605 prot_G00453 [chloroplast] + 0.00411388 prot_G00557 [chloroplast] + 0.0105954 prot_G00719 [chloroplast] + 0.00334461 prot_G00950 [chloroplast] + 0.00747528 prot_G00967 [chloroplast] + 0.0230915 prot_G01582 [chloroplast] + 0.0118793 prot_G01598 [chloroplast] + 0.0033811 prot_G01680 [chloroplast] + 0.0170967 prot_G01689 [chloroplast] + 0.0144323 prot_P56761 [chloroplast] + 0.00342562 prot_P56779 [chloroplast] + 0.00150243 prot_P56781 [chloroplast] + 0.0025454 prot_P56782 [chloroplast] + 0.00239724 prot_P56790 [chloroplast] + 0.00163125 prot_P60129 [chloroplast] + 0.00139477 prot_P61839 [chloroplast] + 0.00161446 prot_P62095 [chloroplast] + 0.00152104 prot_P62100 [chloroplast] + 0.00138054 prot_P62109 [chloroplast] + 0.00172321 prot_P62113 [chloroplast] -> O2, oxygen [chloroplast] + 4 H+, proton [thylakoidLumen] + 2 Plastoquinol-9 [chloroplast]
   Genes: ATZin9_CG10140 and ATZin9_CG10320 and ATZin9_CG10440 and ATZin9_CG10550 and AtCg00070 and AtCg00080 and AtCg00220 and AtCg00270 and AtCg00300 and AtCg00550 and AtCg00560 and AtCg00570 and AtCg00580 and AtCg00690 and AtCg00700 and ATZin9_1G15510 and ATZin9_1G42340 and ATZin9_1G59980 and ATZin9_1G70640 and ATZin9_2G15290 and ATZin9_2G30920 and ATZin9_3G30300 and ATZin9_3G46220 and ATZin9_4G14790

811. photosystem II (PSII_h_EXP_784), EC 1.10.3.9
   2 H2O, water [chloroplast] + 4 H+, proton [chloroplast] + 4 Photon [chloroplast] + 2 Plastoquinone-9 [chloroplast] + 0.00585607 prot_G00178 [chloroplast] + 0.00847227 prot_G00239 [chloroplast] + 0.0043989 prot_G00309 [chloroplast] + 0.00851752 prot_G00338 [chloroplast] + 0.00354605 prot_G00453 [chloroplast] + 0.00411388 prot_G00557 [chloroplast] + 0.0105954 prot_G00719 [chloroplast] + 0.00334461 prot_G00950 [chloroplast] + 0.00747528 prot_G00967 [chloroplast] + 0.0170967 prot_G01575 [chloroplast] + 0.0118793 prot_G01598 [chloroplast] + 0.0033811 prot_G01680 [chloroplast] + 0.0254697 prot_G01688 [chloroplast] + 0.0144323 prot_P56761 [chloroplast] + 0.00342562 prot_P56779 [chloroplast] + 0.00150243 prot_P56781 [chloroplast] + 0.0025454 prot_P56782 [chloroplast] + 0.00239724 prot_P56790 [chloroplast] + 0.00163125 prot_P60129 [chloroplast] + 0.00139477 prot_P61839 [chloroplast] + 0.00161446 prot_P62095 [chloroplast] + 0.00152104 prot_P62100 [chloroplast] + 0.00138054 prot_P62109 [chloroplast] + 0.00172321 prot_P62113 [chloroplast] -> O2, oxygen [chloroplast] + 4 H+, proton [thylakoidLumen] + 2 Plastoquinol-9 [chloroplast]
   Genes: ATZin9_CG10140 and ATZin9_CG10200 and ATZin9_CG10540 and ATZin9_CG10550 and AtCg00070 and AtCg00080 and AtCg00220 and AtCg00270 and AtCg00300 and AtCg00550 and AtCg00560 and AtCg00570 and AtCg00580 and AtCg00690 and AtCg00700 and ATZin9_1G15510 and ATZin9_1G42340 and ATZin9_1G59980 and ATZin9_1G70640 and ATZin9_2G15290 and ATZin9_2G30920 and ATZin9_3G30300 and ATZin9_3G46220 and ATZin9_4G14790

812. photosystem II (PSII_h_EXP_785), EC 1.10.3.9
   2 H2O, water [chloroplast] + 4 H+, proton [chloroplast] + 4 Photon [chloroplast] + 2 Plastoquinone-9 [chloroplast] + 0.00585607 prot_G00178 [chloroplast] + 0.00847227 prot_G00239 [chloroplast] + 0.0043989 prot_G00309 [chloroplast] + 0.00851752 prot_G00338 [chloroplast] + 0.00354605 prot_G00453 [chloroplast] + 0.00411388 prot_G00557 [chloroplast] + 0.0105954 prot_G00719 [chloroplast] + 0.00334461 prot_G00950 [chloroplast] + 0.00747528 prot_G00967 [chloroplast] + 0.0118793 prot_G01653 [chloroplast] + 0.0170967 prot_G01663 [chloroplast] + 0.0033811 prot_G01668 [chloroplast] + 0.0254697 prot_G01688 [chloroplast] + 0.0144323 prot_P56761 [chloroplast] + 0.00342562 prot_P56779 [chloroplast] + 0.00150243 prot_P56781 [chloroplast] + 0.0025454 prot_P56782 [chloroplast] + 0.00239724 prot_P56790 [chloroplast] + 0.00163125 prot_P60129 [chloroplast] + 0.00139477 prot_P61839 [chloroplast] + 0.00161446 prot_P62095 [chloroplast] + 0.00152104 prot_P62100 [chloroplast] + 0.00138054 prot_P62109 [chloroplast] + 0.00172321 prot_P62113 [chloroplast] -> O2, oxygen [chloroplast] + 4 H+, proton [thylakoidLumen] + 2 Plastoquinol-9 [chloroplast]
   Genes: ATZin9_CG10040 and ATZin9_CG10200 and ATZin9_CG10330 and ATZin9_CG10860 and AtCg00070 and AtCg00080 and AtCg00220 and AtCg00270 and AtCg00300 and AtCg00550 and AtCg00560 and AtCg00570 and AtCg00580 and AtCg00690 and AtCg00700 and ATZin9_1G15510 and ATZin9_1G42340 and ATZin9_1G59980 and ATZin9_1G70640 and ATZin9_2G15290 and ATZin9_2G30920 and ATZin9_3G30300 and ATZin9_3G46220 and ATZin9_4G14790

813. photosystem II (PSII_h_EXP_786), EC 1.10.3.9
   2 H2O, water [chloroplast] + 4 H+, proton [chloroplast] + 4 Photon [chloroplast] + 2 Plastoquinone-9 [chloroplast] + 0.00585607 prot_G00178 [chloroplast] + 0.00847227 prot_G00239 [chloroplast] + 0.0043989 prot_G00309 [chloroplast] + 0.00851752 prot_G00338 [chloroplast] + 0.00354605 prot_G00453 [chloroplast] + 0.00411388 prot_G00557 [chloroplast] + 0.0105954 prot_G00719 [chloroplast] + 0.00334461 prot_G00950 [chloroplast] + 0.00747528 prot_G00967 [chloroplast] + 0.0033811 prot_G01628 [chloroplast] + 0.0118793 prot_G01653 [chloroplast] + 0.0254697 prot_G01688 [chloroplast] + 0.0170967 prot_G01689 [chloroplast] + 0.0144323 prot_P56761 [chloroplast] + 0.00342562 prot_P56779 [chloroplast] + 0.00150243 prot_P56781 [chloroplast] + 0.0025454 prot_P56782 [chloroplast] + 0.00239724 prot_P56790 [chloroplast] + 0.00163125 prot_P60129 [chloroplast] + 0.00139477 prot_P61839 [chloroplast] + 0.00161446 prot_P62095 [chloroplast] + 0.00152104 prot_P62100 [chloroplast] + 0.00138054 prot_P62109 [chloroplast] + 0.00172321 prot_P62113 [chloroplast] -> O2, oxygen [chloroplast] + 4 H+, proton [thylakoidLumen] + 2 Plastoquinol-9 [chloroplast]
   Genes: ATZin9_CG10040 and ATZin9_CG10200 and ATZin9_CG10320 and ATZin9_CG10870 and AtCg00070 and AtCg00080 and AtCg00220 and AtCg00270 and AtCg00300 and AtCg00550 and AtCg00560 and AtCg00570 and AtCg00580 and AtCg00690 and AtCg00700 and ATZin9_1G15510 and ATZin9_1G42340 and ATZin9_1G59980 and ATZin9_1G70640 and ATZin9_2G15290 and ATZin9_2G30920 and ATZin9_3G30300 and ATZin9_3G46220 and ATZin9_4G14790

814. photosystem II (PSII_h_EXP_787), EC 1.10.3.9
   2 H2O, water [chloroplast] + 4 H+, proton [chloroplast] + 4 Photon [chloroplast] + 2 Plastoquinone-9 [chloroplast] + 0.00585607 prot_G00178 [chloroplast] + 0.00847227 prot_G00239 [chloroplast] + 0.0043989 prot_G00309 [chloroplast] + 0.00851752 prot_G00338 [chloroplast] + 0.00354605 prot_G00453 [chloroplast] + 0.00411388 prot_G00557 [chloroplast] + 0.0105954 prot_G00719 [chloroplast] + 0.00334461 prot_G00950 [chloroplast] + 0.00747528 prot_G00967 [chloroplast] + 0.0118793 prot_G01653 [chloroplast] + 0.0033811 prot_G01668 [chloroplast] + 0.0170967 prot_G01684 [chloroplast] + 0.0254697 prot_G01688 [chloroplast] + 0.0144323 prot_P56761 [chloroplast] + 0.00342562 prot_P56779 [chloroplast] + 0.00150243 prot_P56781 [chloroplast] + 0.0025454 prot_P56782 [chloroplast] + 0.00239724 prot_P56790 [chloroplast] + 0.00163125 prot_P60129 [chloroplast] + 0.00139477 prot_P61839 [chloroplast] + 0.00161446 prot_P62095 [chloroplast] + 0.00152104 prot_P62100 [chloroplast] + 0.00138054 prot_P62109 [chloroplast] + 0.00172321 prot_P62113 [chloroplast] -> O2, oxygen [chloroplast] + 4 H+, proton [thylakoidLumen] + 2 Plastoquinol-9 [chloroplast]
   Genes: ATZin9_CG10040 and ATZin9_CG10200 and ATZin9_CG10330 and ATZin9_CG10790 and AtCg00070 and AtCg00080 and AtCg00220 and AtCg00270 and AtCg00300 and AtCg00550 and AtCg00560 and AtCg00570 and AtCg00580 and AtCg00690 and AtCg00700 and ATZin9_1G15510 and ATZin9_1G42340 and ATZin9_1G59980 and ATZin9_1G70640 and ATZin9_2G15290 and ATZin9_2G30920 and ATZin9_3G30300 and ATZin9_3G46220 and ATZin9_4G14790

815. photosystem II (PSII_h_EXP_788), EC 1.10.3.9
   2 H2O, water [chloroplast] + 4 H+, proton [chloroplast] + 4 Photon [chloroplast] + 2 Plastoquinone-9 [chloroplast] + 0.00585607 prot_G00178 [chloroplast] + 0.00847227 prot_G00239 [chloroplast] + 0.0043989 prot_G00309 [chloroplast] + 0.00851752 prot_G00338 [chloroplast] + 0.00354605 prot_G00453 [chloroplast] + 0.00411388 prot_G00557 [chloroplast] + 0.0105954 prot_G00719 [chloroplast] + 0.00334461 prot_G00950 [chloroplast] + 0.00747528 prot_G00967 [chloroplast] + 0.0033811 prot_G01624 [chloroplast] + 0.0118793 prot_G01653 [chloroplast] + 0.0254697 prot_G01688 [chloroplast] + 0.0170967 prot_G01689 [chloroplast] + 0.0144323 prot_P56761 [chloroplast] + 0.00342562 prot_P56779 [chloroplast] + 0.00150243 prot_P56781 [chloroplast] + 0.0025454 prot_P56782 [chloroplast] + 0.00239724 prot_P56790 [chloroplast] + 0.00163125 prot_P60129 [chloroplast] + 0.00139477 prot_P61839 [chloroplast] + 0.00161446 prot_P62095 [chloroplast] + 0.00152104 prot_P62100 [chloroplast] + 0.00138054 prot_P62109 [chloroplast] + 0.00172321 prot_P62113 [chloroplast] -> O2, oxygen [chloroplast] + 4 H+, proton [thylakoidLumen] + 2 Plastoquinol-9 [chloroplast]
   Genes: ATZin9_CG10040 and ATZin9_CG10200 and ATZin9_CG10320 and ATZin9_CG10800 and AtCg00070 and AtCg00080 and AtCg00220 and AtCg00270 and AtCg00300 and AtCg00550 and AtCg00560 and AtCg00570 and AtCg00580 and AtCg00690 and AtCg00700 and ATZin9_1G15510 and ATZin9_1G42340 and ATZin9_1G59980 and ATZin9_1G70640 and ATZin9_2G15290 and ATZin9_2G30920 and ATZin9_3G30300 and ATZin9_3G46220 and ATZin9_4G14790

816. photosystem II (PSII_h_EXP_789), EC 1.10.3.9
   2 H2O, water [chloroplast] + 4 H+, proton [chloroplast] + 4 Photon [chloroplast] + 2 Plastoquinone-9 [chloroplast] + 0.00585607 prot_G00178 [chloroplast] + 0.00847227 prot_G00239 [chloroplast] + 0.0043989 prot_G00309 [chloroplast] + 0.00851752 prot_G00338 [chloroplast] + 0.00354605 prot_G00453 [chloroplast] + 0.00411388 prot_G00557 [chloroplast] + 0.0105954 prot_G00719 [chloroplast] + 0.00334461 prot_G00950 [chloroplast] + 0.00747528 prot_G00967 [chloroplast] + 0.0170967 prot_G01575 [chloroplast] + 0.0230915 prot_G01582 [chloroplast] + 0.0118793 prot_G01653 [chloroplast] + 0.0033811 prot_G01668 [chloroplast] + 0.0144323 prot_P56761 [chloroplast] + 0.00342562 prot_P56779 [chloroplast] + 0.00150243 prot_P56781 [chloroplast] + 0.0025454 prot_P56782 [chloroplast] + 0.00239724 prot_P56790 [chloroplast] + 0.00163125 prot_P60129 [chloroplast] + 0.00139477 prot_P61839 [chloroplast] + 0.00161446 prot_P62095 [chloroplast] + 0.00152104 prot_P62100 [chloroplast] + 0.00138054 prot_P62109 [chloroplast] + 0.00172321 prot_P62113 [chloroplast] -> O2, oxygen [chloroplast] + 4 H+, proton [thylakoidLumen] + 2 Plastoquinol-9 [chloroplast]
   Genes: ATZin9_CG10040 and ATZin9_CG10330 and ATZin9_CG10440 and ATZin9_CG10540 and AtCg00070 and AtCg00080 and AtCg00220 and AtCg00270 and AtCg00300 and AtCg00550 and AtCg00560 and AtCg00570 and AtCg00580 and AtCg00690 and AtCg00700 and ATZin9_1G15510 and ATZin9_1G42340 and ATZin9_1G59980 and ATZin9_1G70640 and ATZin9_2G15290 and ATZin9_2G30920 and ATZin9_3G30300 and ATZin9_3G46220 and ATZin9_4G14790

817. photosystem II (PSII_h_EXP_79), EC 1.10.3.9
   2 H2O, water [chloroplast] + 4 H+, proton [chloroplast] + 4 Photon [chloroplast] + 2 Plastoquinone-9 [chloroplast] + 0.00585607 prot_G00178 [chloroplast] + 0.00847227 prot_G00239 [chloroplast] + 0.0043989 prot_G00309 [chloroplast] + 0.00851752 prot_G00338 [chloroplast] + 0.00354605 prot_G00453 [chloroplast] + 0.00411388 prot_G00557 [chloroplast] + 0.00334461 prot_G00950 [chloroplast] + 0.00721216 prot_G01160 [chloroplast] + 0.0106338 prot_G01351 [chloroplast] + 0.0033811 prot_G01628 [chloroplast] + 0.0118793 prot_G01639 [chloroplast] + 0.0254697 prot_G01688 [chloroplast] + 0.0170967 prot_G01689 [chloroplast] + 0.0144323 prot_P56761 [chloroplast] + 0.00342562 prot_P56779 [chloroplast] + 0.00150243 prot_P56781 [chloroplast] + 0.0025454 prot_P56782 [chloroplast] + 0.00239724 prot_P56790 [chloroplast] + 0.00163125 prot_P60129 [chloroplast] + 0.00139477 prot_P61839 [chloroplast] + 0.00161446 prot_P62095 [chloroplast] + 0.00152104 prot_P62100 [chloroplast] + 0.00138054 prot_P62109 [chloroplast] + 0.00172321 prot_P62113 [chloroplast] -> O2, oxygen [chloroplast] + 4 H+, proton [thylakoidLumen] + 2 Plastoquinol-9 [chloroplast]
   Genes: ATZin9_CG10200 and ATZin9_CG10320 and ATZin9_CG10870 and ATZin9_CG11200 and AtCg00070 and AtCg00080 and AtCg00220 and AtCg00270 and AtCg00300 and AtCg00550 and AtCg00560 and AtCg00570 and AtCg00580 and AtCg00690 and AtCg00700 and ATZin9_1G15510 and ATZin9_1G42340 and ATZin9_1G59980 and ATZin9_1G70640 and ATZin9_2G15290 and ATZin9_2G30920 and ATZin9_3G30300 and ATZin9_4G28790 and ATZin9_5G64690

818. photosystem II (PSII_h_EXP_790), EC 1.10.3.9
   2 H2O, water [chloroplast] + 4 H+, proton [chloroplast] + 4 Photon [chloroplast] + 2 Plastoquinone-9 [chloroplast] + 0.00585607 prot_G00178 [chloroplast] + 0.00847227 prot_G00239 [chloroplast] + 0.0043989 prot_G00309 [chloroplast] + 0.00851752 prot_G00338 [chloroplast] + 0.00354605 prot_G00453 [chloroplast] + 0.00411388 prot_G00557 [chloroplast] + 0.0105954 prot_G00719 [chloroplast] + 0.00334461 prot_G00950 [chloroplast] + 0.00747528 prot_G00967 [chloroplast] + 0.0230915 prot_G01582 [chloroplast] + 0.0118793 prot_G01653 [chloroplast] + 0.0033811 prot_G01680 [chloroplast] + 0.0170967 prot_G01689 [chloroplast] + 0.0144323 prot_P56761 [chloroplast] + 0.00342562 prot_P56779 [chloroplast] + 0.00150243 prot_P56781 [chloroplast] + 0.0025454 prot_P56782 [chloroplast] + 0.00239724 prot_P56790 [chloroplast] + 0.00163125 prot_P60129 [chloroplast] + 0.00139477 prot_P61839 [chloroplast] + 0.00161446 prot_P62095 [chloroplast] + 0.00152104 prot_P62100 [chloroplast] + 0.00138054 prot_P62109 [chloroplast] + 0.00172321 prot_P62113 [chloroplast] -> O2, oxygen [chloroplast] + 4 H+, proton [thylakoidLumen] + 2 Plastoquinol-9 [chloroplast]
   Genes: ATZin9_CG10040 and ATZin9_CG10320 and ATZin9_CG10440 and ATZin9_CG10550 and AtCg00070 and AtCg00080 and AtCg00220 and AtCg00270 and AtCg00300 and AtCg00550 and AtCg00560 and AtCg00570 and AtCg00580 and AtCg00690 and AtCg00700 and ATZin9_1G15510 and ATZin9_1G42340 and ATZin9_1G59980 and ATZin9_1G70640 and ATZin9_2G15290 and ATZin9_2G30920 and ATZin9_3G30300 and ATZin9_3G46220 and ATZin9_4G14790

819. photosystem II (PSII_h_EXP_791), EC 1.10.3.9
   2 H2O, water [chloroplast] + 4 H+, proton [chloroplast] + 4 Photon [chloroplast] + 2 Plastoquinone-9 [chloroplast] + 0.00585607 prot_G00178 [chloroplast] + 0.00847227 prot_G00239 [chloroplast] + 0.0043989 prot_G00309 [chloroplast] + 0.00851752 prot_G00338 [chloroplast] + 0.00354605 prot_G00453 [chloroplast] + 0.00411388 prot_G00557 [chloroplast] + 0.0105954 prot_G00719 [chloroplast] + 0.00334461 prot_G00950 [chloroplast] + 0.00747528 prot_G00967 [chloroplast] + 0.0170967 prot_G01575 [chloroplast] + 0.0118793 prot_G01653 [chloroplast] + 0.0033811 prot_G01680 [chloroplast] + 0.0254697 prot_G01688 [chloroplast] + 0.0144323 prot_P56761 [chloroplast] + 0.00342562 prot_P56779 [chloroplast] + 0.00150243 prot_P56781 [chloroplast] + 0.0025454 prot_P56782 [chloroplast] + 0.00239724 prot_P56790 [chloroplast] + 0.00163125 prot_P60129 [chloroplast] + 0.00139477 prot_P61839 [chloroplast] + 0.00161446 prot_P62095 [chloroplast] + 0.00152104 prot_P62100 [chloroplast] + 0.00138054 prot_P62109 [chloroplast] + 0.00172321 prot_P62113 [chloroplast] -> O2, oxygen [chloroplast] + 4 H+, proton [thylakoidLumen] + 2 Plastoquinol-9 [chloroplast]
   Genes: ATZin9_CG10040 and ATZin9_CG10200 and ATZin9_CG10540 and ATZin9_CG10550 and AtCg00070 and AtCg00080 and AtCg00220 and AtCg00270 and AtCg00300 and AtCg00550 and AtCg00560 and AtCg00570 and AtCg00580 and AtCg00690 and AtCg00700 and ATZin9_1G15510 and ATZin9_1G42340 and ATZin9_1G59980 and ATZin9_1G70640 and ATZin9_2G15290 and ATZin9_2G30920 and ATZin9_3G30300 and ATZin9_3G46220 and ATZin9_4G14790

820. photosystem II (PSII_h_EXP_792), EC 1.10.3.9
   2 H2O, water [chloroplast] + 4 H+, proton [chloroplast] + 4 Photon [chloroplast] + 2 Plastoquinone-9 [chloroplast] + 0.00585607 prot_G00178 [chloroplast] + 0.00847227 prot_G00239 [chloroplast] + 0.0043989 prot_G00309 [chloroplast] + 0.00851752 prot_G00338 [chloroplast] + 0.00354605 prot_G00453 [chloroplast] + 0.00411388 prot_G00557 [chloroplast] + 0.0105954 prot_G00719 [chloroplast] + 0.00334461 prot_G00950 [chloroplast] + 0.00747528 prot_G00967 [chloroplast] + 0.0230915 prot_G01582 [chloroplast] + 0.0118793 prot_G01598 [chloroplast] + 0.0033811 prot_G01668 [chloroplast] + 0.0170967 prot_G01689 [chloroplast] + 0.0144323 prot_P56761 [chloroplast] + 0.00342562 prot_P56779 [chloroplast] + 0.00150243 prot_P56781 [chloroplast] + 0.0025454 prot_P56782 [chloroplast] + 0.00239724 prot_P56790 [chloroplast] + 0.00163125 prot_P60129 [chloroplast] + 0.00139477 prot_P61839 [chloroplast] + 0.00161446 prot_P62095 [chloroplast] + 0.00152104 prot_P62100 [chloroplast] + 0.00138054 prot_P62109 [chloroplast] + 0.00172321 prot_P62113 [chloroplast] -> O2, oxygen [chloroplast] + 4 H+, proton [thylakoidLumen] + 2 Plastoquinol-9 [chloroplast]
   Genes: ATZin9_CG10140 and ATZin9_CG10320 and ATZin9_CG10330 and ATZin9_CG10440 and AtCg00070 and AtCg00080 and AtCg00220 and AtCg00270 and AtCg00300 and AtCg00550 and AtCg00560 and AtCg00570 and AtCg00580 and AtCg00690 and AtCg00700 and ATZin9_1G15510 and ATZin9_1G42340 and ATZin9_1G59980 and ATZin9_1G70640 and ATZin9_2G15290 and ATZin9_2G30920 and ATZin9_3G30300 and ATZin9_3G46220 and ATZin9_4G14790

821. photosystem II (PSII_h_EXP_793), EC 1.10.3.9
   2 H2O, water [chloroplast] + 4 H+, proton [chloroplast] + 4 Photon [chloroplast] + 2 Plastoquinone-9 [chloroplast] + 0.00585607 prot_G00178 [chloroplast] + 0.00847227 prot_G00239 [chloroplast] + 0.0043989 prot_G00309 [chloroplast] + 0.00851752 prot_G00338 [chloroplast] + 0.00354605 prot_G00453 [chloroplast] + 0.00411388 prot_G00557 [chloroplast] + 0.0105954 prot_G00719 [chloroplast] + 0.00334461 prot_G00950 [chloroplast] + 0.00747528 prot_G00967 [chloroplast] + 0.0170967 prot_G01575 [chloroplast] + 0.0118793 prot_G01598 [chloroplast] + 0.0033811 prot_G01668 [chloroplast] + 0.0254697 prot_G01688 [chloroplast] + 0.0144323 prot_P56761 [chloroplast] + 0.00342562 prot_P56779 [chloroplast] + 0.00150243 prot_P56781 [chloroplast] + 0.0025454 prot_P56782 [chloroplast] + 0.00239724 prot_P56790 [chloroplast] + 0.00163125 prot_P60129 [chloroplast] + 0.00139477 prot_P61839 [chloroplast] + 0.00161446 prot_P62095 [chloroplast] + 0.00152104 prot_P62100 [chloroplast] + 0.00138054 prot_P62109 [chloroplast] + 0.00172321 prot_P62113 [chloroplast] -> O2, oxygen [chloroplast] + 4 H+, proton [thylakoidLumen] + 2 Plastoquinol-9 [chloroplast]
   Genes: ATZin9_CG10140 and ATZin9_CG10200 and ATZin9_CG10330 and ATZin9_CG10540 and AtCg00070 and AtCg00080 and AtCg00220 and AtCg00270 and AtCg00300 and AtCg00550 and AtCg00560 and AtCg00570 and AtCg00580 and AtCg00690 and AtCg00700 and ATZin9_1G15510 and ATZin9_1G42340 and ATZin9_1G59980 and ATZin9_1G70640 and ATZin9_2G15290 and ATZin9_2G30920 and ATZin9_3G30300 and ATZin9_3G46220 and ATZin9_4G14790

822. photosystem II (PSII_h_EXP_794), EC 1.10.3.9
   2 H2O, water [chloroplast] + 4 H+, proton [chloroplast] + 4 Photon [chloroplast] + 2 Plastoquinone-9 [chloroplast] + 0.00585607 prot_G00178 [chloroplast] + 0.00847227 prot_G00239 [chloroplast] + 0.0043989 prot_G00309 [chloroplast] + 0.00851752 prot_G00338 [chloroplast] + 0.00354605 prot_G00453 [chloroplast] + 0.00411388 prot_G00557 [chloroplast] + 0.0105954 prot_G00719 [chloroplast] + 0.00334461 prot_G00950 [chloroplast] + 0.00747528 prot_G00967 [chloroplast] + 0.0118793 prot_G01598 [chloroplast] + 0.0033811 prot_G01680 [chloroplast] + 0.0254697 prot_G01688 [chloroplast] + 0.0170967 prot_G01689 [chloroplast] + 0.0144323 prot_P56761 [chloroplast] + 0.00342562 prot_P56779 [chloroplast] + 0.00150243 prot_P56781 [chloroplast] + 0.0025454 prot_P56782 [chloroplast] + 0.00239724 prot_P56790 [chloroplast] + 0.00163125 prot_P60129 [chloroplast] + 0.00139477 prot_P61839 [chloroplast] + 0.00161446 prot_P62095 [chloroplast] + 0.00152104 prot_P62100 [chloroplast] + 0.00138054 prot_P62109 [chloroplast] + 0.00172321 prot_P62113 [chloroplast] -> O2, oxygen [chloroplast] + 4 H+, proton [thylakoidLumen] + 2 Plastoquinol-9 [chloroplast]
   Genes: ATZin9_CG10140 and ATZin9_CG10200 and ATZin9_CG10320 and ATZin9_CG10550 and AtCg00070 and AtCg00080 and AtCg00220 and AtCg00270 and AtCg00300 and AtCg00550 and AtCg00560 and AtCg00570 and AtCg00580 and AtCg00690 and AtCg00700 and ATZin9_1G15510 and ATZin9_1G42340 and ATZin9_1G59980 and ATZin9_1G70640 and ATZin9_2G15290 and ATZin9_2G30920 and ATZin9_3G30300 and ATZin9_3G46220 and ATZin9_4G14790

823. photosystem II (PSII_h_EXP_795), EC 1.10.3.9
   2 H2O, water [chloroplast] + 4 H+, proton [chloroplast] + 4 Photon [chloroplast] + 2 Plastoquinone-9 [chloroplast] + 0.00585607 prot_G00178 [chloroplast] + 0.00847227 prot_G00239 [chloroplast] + 0.0043989 prot_G00309 [chloroplast] + 0.00851752 prot_G00338 [chloroplast] + 0.00354605 prot_G00453 [chloroplast] + 0.00411388 prot_G00557 [chloroplast] + 0.0105954 prot_G00719 [chloroplast] + 0.00334461 prot_G00950 [chloroplast] + 0.00747528 prot_G00967 [chloroplast] + 0.0230915 prot_G01582 [chloroplast] + 0.0118793 prot_G01653 [chloroplast] + 0.0033811 prot_G01668 [chloroplast] + 0.0170967 prot_G01689 [chloroplast] + 0.0144323 prot_P56761 [chloroplast] + 0.00342562 prot_P56779 [chloroplast] + 0.00150243 prot_P56781 [chloroplast] + 0.0025454 prot_P56782 [chloroplast] + 0.00239724 prot_P56790 [chloroplast] + 0.00163125 prot_P60129 [chloroplast] + 0.00139477 prot_P61839 [chloroplast] + 0.00161446 prot_P62095 [chloroplast] + 0.00152104 prot_P62100 [chloroplast] + 0.00138054 prot_P62109 [chloroplast] + 0.00172321 prot_P62113 [chloroplast] -> O2, oxygen [chloroplast] + 4 H+, proton [thylakoidLumen] + 2 Plastoquinol-9 [chloroplast]
   Genes: ATZin9_CG10040 and ATZin9_CG10320 and ATZin9_CG10330 and ATZin9_CG10440 and AtCg00070 and AtCg00080 and AtCg00220 and AtCg00270 and AtCg00300 and AtCg00550 and AtCg00560 and AtCg00570 and AtCg00580 and AtCg00690 and AtCg00700 and ATZin9_1G15510 and ATZin9_1G42340 and ATZin9_1G59980 and ATZin9_1G70640 and ATZin9_2G15290 and ATZin9_2G30920 and ATZin9_3G30300 and ATZin9_3G46220 and ATZin9_4G14790

824. photosystem II (PSII_h_EXP_796), EC 1.10.3.9
   2 H2O, water [chloroplast] + 4 H+, proton [chloroplast] + 4 Photon [chloroplast] + 2 Plastoquinone-9 [chloroplast] + 0.00585607 prot_G00178 [chloroplast] + 0.00847227 prot_G00239 [chloroplast] + 0.0043989 prot_G00309 [chloroplast] + 0.00851752 prot_G00338 [chloroplast] + 0.00354605 prot_G00453 [chloroplast] + 0.00411388 prot_G00557 [chloroplast] + 0.0105954 prot_G00719 [chloroplast] + 0.00334461 prot_G00950 [chloroplast] + 0.00747528 prot_G00967 [chloroplast] + 0.0170967 prot_G01575 [chloroplast] + 0.0118793 prot_G01653 [chloroplast] + 0.0033811 prot_G01668 [chloroplast] + 0.0254697 prot_G01688 [chloroplast] + 0.0144323 prot_P56761 [chloroplast] + 0.00342562 prot_P56779 [chloroplast] + 0.00150243 prot_P56781 [chloroplast] + 0.0025454 prot_P56782 [chloroplast] + 0.00239724 prot_P56790 [chloroplast] + 0.00163125 prot_P60129 [chloroplast] + 0.00139477 prot_P61839 [chloroplast] + 0.00161446 prot_P62095 [chloroplast] + 0.00152104 prot_P62100 [chloroplast] + 0.00138054 prot_P62109 [chloroplast] + 0.00172321 prot_P62113 [chloroplast] -> O2, oxygen [chloroplast] + 4 H+, proton [thylakoidLumen] + 2 Plastoquinol-9 [chloroplast]
   Genes: ATZin9_CG10040 and ATZin9_CG10200 and ATZin9_CG10330 and ATZin9_CG10540 and AtCg00070 and AtCg00080 and AtCg00220 and AtCg00270 and AtCg00300 and AtCg00550 and AtCg00560 and AtCg00570 and AtCg00580 and AtCg00690 and AtCg00700 and ATZin9_1G15510 and ATZin9_1G42340 and ATZin9_1G59980 and ATZin9_1G70640 and ATZin9_2G15290 and ATZin9_2G30920 and ATZin9_3G30300 and ATZin9_3G46220 and ATZin9_4G14790

825. photosystem II (PSII_h_EXP_797), EC 1.10.3.9
   2 H2O, water [chloroplast] + 4 H+, proton [chloroplast] + 4 Photon [chloroplast] + 2 Plastoquinone-9 [chloroplast] + 0.00585607 prot_G00178 [chloroplast] + 0.00847227 prot_G00239 [chloroplast] + 0.0043989 prot_G00309 [chloroplast] + 0.00851752 prot_G00338 [chloroplast] + 0.00354605 prot_G00453 [chloroplast] + 0.00411388 prot_G00557 [chloroplast] + 0.0105954 prot_G00719 [chloroplast] + 0.00334461 prot_G00950 [chloroplast] + 0.00747528 prot_G00967 [chloroplast] + 0.0118793 prot_G01653 [chloroplast] + 0.0033811 prot_G01680 [chloroplast] + 0.0254697 prot_G01688 [chloroplast] + 0.0170967 prot_G01689 [chloroplast] + 0.0144323 prot_P56761 [chloroplast] + 0.00342562 prot_P56779 [chloroplast] + 0.00150243 prot_P56781 [chloroplast] + 0.0025454 prot_P56782 [chloroplast] + 0.00239724 prot_P56790 [chloroplast] + 0.00163125 prot_P60129 [chloroplast] + 0.00139477 prot_P61839 [chloroplast] + 0.00161446 prot_P62095 [chloroplast] + 0.00152104 prot_P62100 [chloroplast] + 0.00138054 prot_P62109 [chloroplast] + 0.00172321 prot_P62113 [chloroplast] -> O2, oxygen [chloroplast] + 4 H+, proton [thylakoidLumen] + 2 Plastoquinol-9 [chloroplast]
   Genes: ATZin9_CG10040 and ATZin9_CG10200 and ATZin9_CG10320 and ATZin9_CG10550 and AtCg00070 and AtCg00080 and AtCg00220 and AtCg00270 and AtCg00300 and AtCg00550 and AtCg00560 and AtCg00570 and AtCg00580 and AtCg00690 and AtCg00700 and ATZin9_1G15510 and ATZin9_1G42340 and ATZin9_1G59980 and ATZin9_1G70640 and ATZin9_2G15290 and ATZin9_2G30920 and ATZin9_3G30300 and ATZin9_3G46220 and ATZin9_4G14790

826. photosystem II (PSII_h_EXP_798), EC 1.10.3.9
   2 H2O, water [chloroplast] + 4 H+, proton [chloroplast] + 4 Photon [chloroplast] + 2 Plastoquinone-9 [chloroplast] + 0.00585607 prot_G00178 [chloroplast] + 0.00847227 prot_G00239 [chloroplast] + 0.0043989 prot_G00309 [chloroplast] + 0.00851752 prot_G00338 [chloroplast] + 0.00354605 prot_G00453 [chloroplast] + 0.00411388 prot_G00557 [chloroplast] + 0.0105954 prot_G00719 [chloroplast] + 0.00334461 prot_G00950 [chloroplast] + 0.00747528 prot_G00967 [chloroplast] + 0.0118793 prot_G01598 [chloroplast] + 0.0033811 prot_G01668 [chloroplast] + 0.0254697 prot_G01688 [chloroplast] + 0.0170967 prot_G01689 [chloroplast] + 0.0144323 prot_P56761 [chloroplast] + 0.00342562 prot_P56779 [chloroplast] + 0.00150243 prot_P56781 [chloroplast] + 0.0025454 prot_P56782 [chloroplast] + 0.00239724 prot_P56790 [chloroplast] + 0.00163125 prot_P60129 [chloroplast] + 0.00139477 prot_P61839 [chloroplast] + 0.00161446 prot_P62095 [chloroplast] + 0.00152104 prot_P62100 [chloroplast] + 0.00138054 prot_P62109 [chloroplast] + 0.00172321 prot_P62113 [chloroplast] -> O2, oxygen [chloroplast] + 4 H+, proton [thylakoidLumen] + 2 Plastoquinol-9 [chloroplast]
   Genes: ATZin9_CG10140 and ATZin9_CG10200 and ATZin9_CG10320 and ATZin9_CG10330 and AtCg00070 and AtCg00080 and AtCg00220 and AtCg00270 and AtCg00300 and AtCg00550 and AtCg00560 and AtCg00570 and AtCg00580 and AtCg00690 and AtCg00700 and ATZin9_1G15510 and ATZin9_1G42340 and ATZin9_1G59980 and ATZin9_1G70640 and ATZin9_2G15290 and ATZin9_2G30920 and ATZin9_3G30300 and ATZin9_3G46220 and ATZin9_4G14790

827. photosystem II (PSII_h_EXP_799), EC 1.10.3.9
   2 H2O, water [chloroplast] + 4 H+, proton [chloroplast] + 4 Photon [chloroplast] + 2 Plastoquinone-9 [chloroplast] + 0.00585607 prot_G00178 [chloroplast] + 0.00847227 prot_G00239 [chloroplast] + 0.0043989 prot_G00309 [chloroplast] + 0.00851752 prot_G00338 [chloroplast] + 0.00354605 prot_G00453 [chloroplast] + 0.00411388 prot_G00557 [chloroplast] + 0.0105954 prot_G00719 [chloroplast] + 0.00334461 prot_G00950 [chloroplast] + 0.00747528 prot_G00967 [chloroplast] + 0.0118793 prot_G01653 [chloroplast] + 0.0033811 prot_G01668 [chloroplast] + 0.0254697 prot_G01688 [chloroplast] + 0.0170967 prot_G01689 [chloroplast] + 0.0144323 prot_P56761 [chloroplast] + 0.00342562 prot_P56779 [chloroplast] + 0.00150243 prot_P56781 [chloroplast] + 0.0025454 prot_P56782 [chloroplast] + 0.00239724 prot_P56790 [chloroplast] + 0.00163125 prot_P60129 [chloroplast] + 0.00139477 prot_P61839 [chloroplast] + 0.00161446 prot_P62095 [chloroplast] + 0.00152104 prot_P62100 [chloroplast] + 0.00138054 prot_P62109 [chloroplast] + 0.00172321 prot_P62113 [chloroplast] -> O2, oxygen [chloroplast] + 4 H+, proton [thylakoidLumen] + 2 Plastoquinol-9 [chloroplast]
   Genes: ATZin9_CG10040 and ATZin9_CG10200 and ATZin9_CG10320 and ATZin9_CG10330 and AtCg00070 and AtCg00080 and AtCg00220 and AtCg00270 and AtCg00300 and AtCg00550 and AtCg00560 and AtCg00570 and AtCg00580 and AtCg00690 and AtCg00700 and ATZin9_1G15510 and ATZin9_1G42340 and ATZin9_1G59980 and ATZin9_1G70640 and ATZin9_2G15290 and ATZin9_2G30920 and ATZin9_3G30300 and ATZin9_3G46220 and ATZin9_4G14790

828. photosystem II (PSII_h_EXP_8), EC 1.10.3.9
   2 H2O, water [chloroplast] + 4 H+, proton [chloroplast] + 4 Photon [chloroplast] + 2 Plastoquinone-9 [chloroplast] + 0.00585607 prot_G00178 [chloroplast] + 0.00847227 prot_G00239 [chloroplast] + 0.0043989 prot_G00309 [chloroplast] + 0.00851752 prot_G00338 [chloroplast] + 0.00354605 prot_G00453 [chloroplast] + 0.00411388 prot_G00557 [chloroplast] + 0.00334461 prot_G00950 [chloroplast] + 0.00721216 prot_G01160 [chloroplast] + 0.0106338 prot_G01351 [chloroplast] + 0.0230915 prot_G01582 [chloroplast] + 0.0118793 prot_G01639 [chloroplast] + 0.0033811 prot_G01681 [chloroplast] + 0.0170967 prot_G01684 [chloroplast] + 0.0144323 prot_P56761 [chloroplast] + 0.00342562 prot_P56779 [chloroplast] + 0.00150243 prot_P56781 [chloroplast] + 0.0025454 prot_P56782 [chloroplast] + 0.00239724 prot_P56790 [chloroplast] + 0.00163125 prot_P60129 [chloroplast] + 0.00139477 prot_P61839 [chloroplast] + 0.00161446 prot_P62095 [chloroplast] + 0.00152104 prot_P62100 [chloroplast] + 0.00138054 prot_P62109 [chloroplast] + 0.00172321 prot_P62113 [chloroplast] -> O2, oxygen [chloroplast] + 4 H+, proton [thylakoidLumen] + 2 Plastoquinol-9 [chloroplast]
   Genes: ATZin9_CG10440 and ATZin9_CG10790 and ATZin9_CG10940 and ATZin9_CG11200 and AtCg00070 and AtCg00080 and AtCg00220 and AtCg00270 and AtCg00300 and AtCg00550 and AtCg00560 and AtCg00570 and AtCg00580 and AtCg00690 and AtCg00700 and ATZin9_1G15510 and ATZin9_1G42340 and ATZin9_1G59980 and ATZin9_1G70640 and ATZin9_2G15290 and ATZin9_2G30920 and ATZin9_3G30300 and ATZin9_4G28790 and ATZin9_5G64690

829. photosystem II (PSII_h_EXP_80), EC 1.10.3.9
   2 H2O, water [chloroplast] + 4 H+, proton [chloroplast] + 4 Photon [chloroplast] + 2 Plastoquinone-9 [chloroplast] + 0.00585607 prot_G00178 [chloroplast] + 0.00847227 prot_G00239 [chloroplast] + 0.0043989 prot_G00309 [chloroplast] + 0.00851752 prot_G00338 [chloroplast] + 0.00354605 prot_G00453 [chloroplast] + 0.00411388 prot_G00557 [chloroplast] + 0.00334461 prot_G00950 [chloroplast] + 0.00721216 prot_G01160 [chloroplast] + 0.0106338 prot_G01351 [chloroplast] + 0.0118793 prot_G01629 [chloroplast] + 0.0170967 prot_G01663 [chloroplast] + 0.0033811 prot_G01668 [chloroplast] + 0.0254697 prot_G01688 [chloroplast] + 0.0144323 prot_P56761 [chloroplast] + 0.00342562 prot_P56779 [chloroplast] + 0.00150243 prot_P56781 [chloroplast] + 0.0025454 prot_P56782 [chloroplast] + 0.00239724 prot_P56790 [chloroplast] + 0.00163125 prot_P60129 [chloroplast] + 0.00139477 prot_P61839 [chloroplast] + 0.00161446 prot_P62095 [chloroplast] + 0.00152104 prot_P62100 [chloroplast] + 0.00138054 prot_P62109 [chloroplast] + 0.00172321 prot_P62113 [chloroplast] -> O2, oxygen [chloroplast] + 4 H+, proton [thylakoidLumen] + 2 Plastoquinol-9 [chloroplast]
   Genes: ATZin9_CG10200 and ATZin9_CG10330 and ATZin9_CG10860 and ATZin9_CG11140 and AtCg00070 and AtCg00080 and AtCg00220 and AtCg00270 and AtCg00300 and AtCg00550 and AtCg00560 and AtCg00570 and AtCg00580 and AtCg00690 and AtCg00700 and ATZin9_1G15510 and ATZin9_1G42340 and ATZin9_1G59980 and ATZin9_1G70640 and ATZin9_2G15290 and ATZin9_2G30920 and ATZin9_3G30300 and ATZin9_4G28790 and ATZin9_5G64690

830. photosystem II (PSII_h_EXP_800), EC 1.10.3.9
   2 H2O, water [chloroplast] + 4 H+, proton [chloroplast] + 4 Photon [chloroplast] + 2 Plastoquinone-9 [chloroplast] + 0.00585607 prot_G00178 [chloroplast] + 0.00847227 prot_G00239 [chloroplast] + 0.0043989 prot_G00309 [chloroplast] + 0.00851752 prot_G00338 [chloroplast] + 0.00354605 prot_G00453 [chloroplast] + 0.00411388 prot_G00557 [chloroplast] + 0.00334461 prot_G00950 [chloroplast] + 0.00721216 prot_G01160 [chloroplast] + 0.0106338 prot_G01351 [chloroplast] + 0.0230915 prot_G01582 [chloroplast] + 0.0118793 prot_G01639 [chloroplast] + 0.0170967 prot_G01652 [chloroplast] + 0.0033811 prot_G01681 [chloroplast] + 0.0144323 prot_P56761 [chloroplast] + 0.00342562 prot_P56779 [chloroplast] + 0.00150243 prot_P56781 [chloroplast] + 0.0025454 prot_P56782 [chloroplast] + 0.00239724 prot_P56790 [chloroplast] + 0.00163125 prot_P60129 [chloroplast] + 0.00139477 prot_P61839 [chloroplast] + 0.00161446 prot_P62095 [chloroplast] + 0.00152104 prot_P62100 [chloroplast] + 0.00138054 prot_P62109 [chloroplast] + 0.00172321 prot_P62113 [chloroplast] -> O2, oxygen [chloroplast] + 4 H+, proton [thylakoidLumen] + 2 Plastoquinol-9 [chloroplast]
   Genes: ATZin9_CG10440 and ATZin9_CG10930 and ATZin9_CG10940 and ATZin9_CG11200 and AtCg00070 and AtCg00080 and AtCg00220 and AtCg00270 and AtCg00300 and AtCg00550 and AtCg00560 and AtCg00570 and AtCg00580 and AtCg00690 and AtCg00700 and ATZin9_1G15510 and ATZin9_1G42340 and ATZin9_1G59980 and ATZin9_1G70640 and ATZin9_2G15290 and ATZin9_2G30920 and ATZin9_3G30300 and ATZin9_4G28790 and ATZin9_5G64690

831. photosystem II (PSII_h_EXP_81), EC 1.10.3.9
   2 H2O, water [chloroplast] + 4 H+, proton [chloroplast] + 4 Photon [chloroplast] + 2 Plastoquinone-9 [chloroplast] + 0.00585607 prot_G00178 [chloroplast] + 0.00847227 prot_G00239 [chloroplast] + 0.0043989 prot_G00309 [chloroplast] + 0.00851752 prot_G00338 [chloroplast] + 0.00354605 prot_G00453 [chloroplast] + 0.00411388 prot_G00557 [chloroplast] + 0.00334461 prot_G00950 [chloroplast] + 0.00721216 prot_G01160 [chloroplast] + 0.0106338 prot_G01351 [chloroplast] + 0.0033811 prot_G01628 [chloroplast] + 0.0118793 prot_G01629 [chloroplast] + 0.0254697 prot_G01688 [chloroplast] + 0.0170967 prot_G01689 [chloroplast] + 0.0144323 prot_P56761 [chloroplast] + 0.00342562 prot_P56779 [chloroplast] + 0.00150243 prot_P56781 [chloroplast] + 0.0025454 prot_P56782 [chloroplast] + 0.00239724 prot_P56790 [chloroplast] + 0.00163125 prot_P60129 [chloroplast] + 0.00139477 prot_P61839 [chloroplast] + 0.00161446 prot_P62095 [chloroplast] + 0.00152104 prot_P62100 [chloroplast] + 0.00138054 prot_P62109 [chloroplast] + 0.00172321 prot_P62113 [chloroplast] -> O2, oxygen [chloroplast] + 4 H+, proton [thylakoidLumen] + 2 Plastoquinol-9 [chloroplast]
   Genes: ATZin9_CG10200 and ATZin9_CG10320 and ATZin9_CG10870 and ATZin9_CG11140 and AtCg00070 and AtCg00080 and AtCg00220 and AtCg00270 and AtCg00300 and AtCg00550 and AtCg00560 and AtCg00570 and AtCg00580 and AtCg00690 and AtCg00700 and ATZin9_1G15510 and ATZin9_1G42340 and ATZin9_1G59980 and ATZin9_1G70640 and ATZin9_2G15290 and ATZin9_2G30920 and ATZin9_3G30300 and ATZin9_4G28790 and ATZin9_5G64690

832. photosystem II (PSII_h_EXP_82), EC 1.10.3.9
   2 H2O, water [chloroplast] + 4 H+, proton [chloroplast] + 4 Photon [chloroplast] + 2 Plastoquinone-9 [chloroplast] + 0.00585607 prot_G00178 [chloroplast] + 0.00847227 prot_G00239 [chloroplast] + 0.0043989 prot_G00309 [chloroplast] + 0.00851752 prot_G00338 [chloroplast] + 0.00354605 prot_G00453 [chloroplast] + 0.00411388 prot_G00557 [chloroplast] + 0.00334461 prot_G00950 [chloroplast] + 0.00721216 prot_G01160 [chloroplast] + 0.0106338 prot_G01351 [chloroplast] + 0.0118793 prot_G01639 [chloroplast] + 0.0033811 prot_G01668 [chloroplast] + 0.0170967 prot_G01684 [chloroplast] + 0.0254697 prot_G01688 [chloroplast] + 0.0144323 prot_P56761 [chloroplast] + 0.00342562 prot_P56779 [chloroplast] + 0.00150243 prot_P56781 [chloroplast] + 0.0025454 prot_P56782 [chloroplast] + 0.00239724 prot_P56790 [chloroplast] + 0.00163125 prot_P60129 [chloroplast] + 0.00139477 prot_P61839 [chloroplast] + 0.00161446 prot_P62095 [chloroplast] + 0.00152104 prot_P62100 [chloroplast] + 0.00138054 prot_P62109 [chloroplast] + 0.00172321 prot_P62113 [chloroplast] -> O2, oxygen [chloroplast] + 4 H+, proton [thylakoidLumen] + 2 Plastoquinol-9 [chloroplast]
   Genes: ATZin9_CG10200 and ATZin9_CG10330 and ATZin9_CG10790 and ATZin9_CG11200 and AtCg00070 and AtCg00080 and AtCg00220 and AtCg00270 and AtCg00300 and AtCg00550 and AtCg00560 and AtCg00570 and AtCg00580 and AtCg00690 and AtCg00700 and ATZin9_1G15510 and ATZin9_1G42340 and ATZin9_1G59980 and ATZin9_1G70640 and ATZin9_2G15290 and ATZin9_2G30920 and ATZin9_3G30300 and ATZin9_4G28790 and ATZin9_5G64690